One subsystem of KBase model GCF_001620305.1, a genome-scale metabolic model of Rhodococcoides fascians D188: 10 reactions and 14 genes.
The model file names no subsystems; reactions are grouped by the subsystem or pathway that their identifiers have in BiGG, VMH, KEGG or MetaCyc, so a group may be only a fragment of its pathway.

1. N-Acetyl-D-glucosamine-6-phosphate amidohydrolase, EC 3.5.1.25
   H2O + N-Acetyl-D-glucosamine 6-phosphate <=> Acetate + D-Glucosamine phosphate  (cytosol)
   Genes: A3L23_RS16015

2. D-glucosamine-6-phosphate aminohydrolase (ketol isomerizing), EC 3.5.99.6
   H2O + D-Glucosamine phosphate => NH3 + D-fructose-6-phosphate  (cytosol)
   Genes: A3L23_RS16020

3. D-Glucosamine 1-phosphate 1,6-phosphomutase, EC 5.4.2.10
   D-Glucosamine1-phosphate <=> D-Glucosamine phosphate  (cytosol)
   Genes: A3L23_RS01045

4. UDP-N-acetylmuramate:NADP+ oxidoreductase, EC 1.1.1.158, 1.3.1.98
   NADP + UDP-MurNAc <=> NADPH + H+ + UDP-N-acetylglucosamine enolpyruvate  (cytosol)
   Genes: A3L23_RS13665

5. Phosphoenolpyruvate:UDP-N-acetyl-D-glucosamine 1-carboxyvinyl-transferase, EC 2.5.1.7
   UDP-N-acetylglucosamine + Phosphoenolpyruvate <=> Phosphate + UDP-N-acetylglucosamine enolpyruvate  (cytosol)
   Genes: A3L23_RS16230

6. chitobiose N-acetylglucosaminohydrolase, EC 3.2.1.52
   H2O + Chitobiose => 2 N-Acetyl-D-glucosamine  (cytosol)
   Genes: A3L23_RS06820

7. N-acetyl-D-glucosamine 2-epimerase, EC 2.7.1.59, 5.1.3.8
   N-Acetyl-D-glucosamine <=> N-Acetyl-D-mannosamine  (cytosol)
   Genes: A3L23_RS12020

8. Acetyl-CoA:D-glucosamine-1-phosphate N-acetyltransferase, EC 2.3.1.157
   Acetyl-CoA + D-Glucosamine1-phosphate => CoA + H+ + N-Acetyl-D-glucosamine1-phosphate  (cytosol)
   Genes: A3L23_RS02540

9. UTP:N-acetyl-alpha-D-glucosamine-1-phosphate uridylyltransferase, EC 2.7.7.23
   UTP + N-Acetyl-D-glucosamine1-phosphate <=> PPi + UDP-N-acetylglucosamine  (cytosol)
   Genes: A3L23_RS02540

10. UDP-N-acetyl-D-glucosamine 4-epimerase, EC 5.1.3.2, 5.1.3.7
   UDP-N-acetylglucosamine <=> UDP-N-acetyl-D-galactosamine  (cytosol)
   Genes: A3L23_RS06150 and A3L23_RS06710 and A3L23_RS22170 and A3L23_RS07120 and A3L23_RS13835 and A3L23_RS00495

Genes: A3L23_RS06150, A3L23_RS06710, A3L23_RS22170, A3L23_RS07120, A3L23_RS13835, A3L23_RS00495, A3L23_RS16015, A3L23_RS16020, A3L23_RS13665, A3L23_RS16230, A3L23_RS06820, A3L23_RS02540, A3L23_RS12020, A3L23_RS01045

Subsystem: Amino sugar and nucleotide sugar metabolism